Lysine degradation in Vibrio cholerae LMA3984-4
Subsystem of Path2Models BMID000000142366, a genome-scale metabolic model of Vibrio cholerae LMA3984-4. It holds 7 reactions and 7 genes.
The model assigns no subsystems; reactions are grouped by the KEGG pathway of their KEGG reaction, so a group may be only a fragment of its pathway. Arrows are two-way because the pipeline did not curate directions.

- H2O + crotonoyl-CoA(4-) <-> (S)-3-hydroxybutanoyl-CoA(4-) in the intracellular. (S)-3-Hydroxybutanoyl-CoA hydro-lyase (EC 4.2.1.-, 4.2.1.116, 4.2.1.17, 4.2.1.55), encoded by VCLMA_A0903 or VCLMA_A2448. KEGG R03026.
- H(+) + NADH(2-) + acetoacetyl-CoA(4-) <-> (S)-3-hydroxybutanoyl-CoA(4-) + NAD(+) in the intracellular. (S)-3-Hydroxybutanoyl-CoA:NAD+ oxidoreductase (EC 1.1.1.157, 1.1.1.211, 1.1.1.35), encoded by VCLMA_A0903 or VCLMA_A2448. KEGG R01975.
- H2O + NAD(+) + 4-trimethylammoniobutanal <-> 2 H(+) + NADH(2-) + 4-(trimethylammonio)butanoate in the intracellular. 4-Trimethylammoniobutanal:NAD+ 1-oxidoreductase (EC 1.2.1.3, 1.2.1.47), encoded by VCLMA_A1572. KEGG R03283.
- H(+) + NADH(2-) + crotonoyl-CoA(4-) <-> butanoyl-CoA + NAD(+) in the intracellular. Butanoyl-CoA:(acceptor) 2,3-oxidoreductase (EC 1.3.1.44, 1.3.8.1, 1.3.99.2), encoded by VCLMA_A1955. KEGG R01171.
- CoA + acetoacetyl-CoA(4-) <-> 2 acetyl-CoA(4-) in the intracellular. Acetyl-CoA:acetyl-CoA C-acetyltransferase (EC 2.3.1.16, 2.3.1.9), encoded by VCLMA_B0477. KEGG R00238.
- 2 H(+) + 2-oxoadipate(2-) + Enzyme N6-(lipoyl)lysine <-> CO(2) + [Dihydrolipoyllysine-residue succinyltransferase] S-glutaryldihydrolipoyllysine in the intracellular. 2-Oxoadipate:lipoamde 2-oxidoreductase(decarboxylating and acceptor-succinylating) (EC 1.2.4.2), encoded by VCLMA_A1823. KEGG R01940.
- dihydrolipoylprotein + glutaryl-CoA(5-) <-> CoA + [Dihydrolipoyllysine-residue succinyltransferase] S-glutaryldihydrolipoyllysine in the intracellular. Glutaryl-CoA:dihydrolipoamide S-succinyltransferase (EC 2.3.1.61), encoded by VCLMA_A1822. KEGG R02571.